Vitamin A metabolism in Escherichia coli MS 200 1
Subsystem of AGORA2 Escherichia coli MS 200 1, a genome-scale metabolic model of Escherichia coli MS 200 1, version 2.01. It holds 4 reactions and 17 genes.

1. Retinol Dehydrogenase (All-Trans) (RDH1), EC 1.1.1.1, 1.1.1.105
   Nicotinamide adenine dinucleotide + All-trans-Retinol ⇌ proton + Nicotinamide adenine dinucleotide - reduced + All-trans-Retinal  (cytosol)
   Genes: WP_000234744.1 or WP_001288714.1 or HMPREF9553_RS23185 or HMPREF9553_RS02180 or HMPREF9553_RS19300 or WP_001298045.1 or WP_001058833.1 or WP_000737379.1 or HMPREF9553_RS20275 or WP_000645215.1 or HMPREF9553_RS19205 or HMPREF9553_RS08635 or HMPREF9553_RS10870

2. Retinol Isomerase (11-Cis) (RETI1), EC 5.2.1.7
   All-trans-Retinol ⇌ 11-cis-retinol  (cytosol)
   Genes: WP_001216325.1

3. Long-Chain-Alcohol O-Fatty-Acyltransferase (HMR_6671), EC 2.3.1.75, 2.3.1.76, 2.3.1.135
   Palmitoyl-CoA (n-C16:0CoA) + 11-cis-retinol ⇌ 11-Cis-Retinyl-Palmitate + Coenzyme A  (cytosol)
   Genes: WP_000086708.1 or WP_000583009.1 or HMPREF9553_RS16250

4. Acyl-CoA:retinol O-acyltransferase (RTNLAT)
   Acyl coenzyme A + All-trans-Retinol ⇌ Retinyl Ester + Coenzyme A + proton  (cytosol)
   Genes: WP_000086708.1 or HMPREF9553_RS16250 or WP_000583009.1

Genes: WP_000086708.1, WP_000583009.1, HMPREF9553_RS16250, WP_000234744.1, WP_001288714.1, HMPREF9553_RS23185, HMPREF9553_RS02180, HMPREF9553_RS19300, WP_001298045.1, WP_001058833.1, WP_000737379.1, HMPREF9553_RS20275, WP_000645215.1, HMPREF9553_RS19205, HMPREF9553_RS08635, HMPREF9553_RS10870, WP_001216325.1